Pathway: Biosynthesis of nucleotide sugars - Brachyspira hyodysenteriae WA1
KEGG pathway bhy01250
Organism: Brachyspira hyodysenteriae WA1 (Prokaryotes > Bacteria > Spirochaetota > Brachyspira)
Genes are placed on KEGG's reference pathway by orthology. The organism may not use every step.
Only part of this genome's gene assignments is listed here.
Class: Pathway map

## ADP-LDmanHep biosynthesis, sedoheptulose-7P => ADP-LDmanHep (module M00064, complete in this genome)
1) Sedoheptulose 7-phosphate <=> D-glycero-beta-D-manno-Heptose 7-phosphate (R05645, EC 5.3.1.28). Catalysed by D-sedoheptulose 7-phosphate isomerase: gmhA (BHWA1_00296).
2) D-glycero-beta-D-manno-Heptose 7-phosphate => D-glycero-beta-D-manno-Heptose 1,7-bisphosphate. ATP + D-glycero-beta-D-manno-Heptose 7-phosphate <=> ADP + D-glycero-beta-D-manno-Heptose 1,7-bisphosphate (R05646, EC 2.7.1.167). Catalysed by D-glycero-beta-D-manno-heptose-7-phosphate kinase: rfaE (BHWA1_01926).
3) D-glycero-beta-D-manno-Heptose 1,7-bisphosphate => D-glycero-beta-D-manno-Heptose 1-phosphate. D-glycero-beta-D-manno-Heptose 1,7-bisphosphate + H2O <=> D-glycero-beta-D-manno-Heptose 1-phosphate + Orthophosphate (R05647, EC 3.1.3.82). Catalysed by D-glycero-D-manno-heptose 1,7-bisphosphate phosphatase: BHWA1_02541.
4) D-glycero-beta-D-manno-Heptose 1-phosphate => ADP-D-glycero-beta-D-manno-heptose. ATP + D-glycero-beta-D-manno-Heptose 1-phosphate <=> Diphosphate + ADP-D-glycero-beta-D-manno-heptose (R05644, EC 2.7.7.70). Catalysed by D-glycero-beta-D-manno-heptose 1-phosphate adenylyltransferase: rfaE (BHWA1_00679).
5) ADP-D-glycero-beta-D-manno-heptose <=> ADP-L-glycero-beta-D-manno-heptose (R05176, EC 5.1.3.20). Catalysed by ADP-L-glycero-D-manno-heptose 6-epimerase: rfaD (BHWA1_00678).

## GDP-D-Rha4N biosynthesis, Fru-6P => GDP-D-Rha4N (module M01006, complete in this genome)
1) D-Fructose 6-phosphate <=> D-Mannose 6-phosphate. D-Mannose 6-phosphate <=> D-Fructose 6-phosphate (R00772, EC 5.3.1.8). Catalysed by mannose-6-phosphate isomerase: manA (BHWA1_00199).
2) D-Mannose 6-phosphate <=> D-Mannose 1-phosphate (R01818, EC 5.4.2.8). Catalysed by phosphomannomutase: manB (BHWA1_02285), manB (BHWA1_02645).
3) D-Mannose 1-phosphate => GDP-mannose. GTP + D-Mannose 1-phosphate <=> Diphosphate + GDP-mannose (R00885, EC 2.7.7.13). Catalysed by mannose-1-phosphate guanylyltransferase: manC (BHWA1_02175).
4) GDP-mannose => GDP-4-dehydro-6-deoxy-D-mannose. GDP-mannose <=> GDP-4-dehydro-6-deoxy-D-mannose + H2O (R00888, EC 4.2.1.47). Catalysed by GDPmannose 4,6-dehydratase: gmd (BHWA1_00145).
5) GDP-4-dehydro-6-deoxy-D-mannose => GDP-4-amino-4,6-dideoxy-alpha-D-mannose. GDP-4-amino-4,6-dideoxy-alpha-D-mannose + 2-Oxoglutarate <=> GDP-4-dehydro-6-deoxy-D-mannose + L-Glutamate (R10460, EC 2.6.1.102). Catalysed by perosamine synthetase: BHWA1_00887.

## CMP-KDO biosynthesis, ribulose-5P => CMP-KDO (module M00063, complete in this genome)
1) D-Ribulose 5-phosphate => D-Arabinose 5-phosphate. D-Arabinose 5-phosphate <=> D-Ribulose 5-phosphate (R01530, EC 5.3.1.13). Catalysed by arabinose-5-phosphate isomerase: BHWA1_02007.
2) D-Arabinose 5-phosphate => 3-Deoxy-D-manno-octulosonate 8-phosphate. 3-Deoxy-D-manno-octulosonate 8-phosphate + Orthophosphate <=> Phosphoenolpyruvate + D-Arabinose 5-phosphate + H2O (R03254, EC 2.5.1.55). Catalysed by 2-dehydro-3-deoxyphosphooctonate aldolase (KDO 8-P synthase): kdsA (BHWA1_00088).
3) 3-Deoxy-D-manno-octulosonate 8-phosphate => 3-Deoxy-D-manno-octulosonate. 3-Deoxy-D-manno-octulosonate 8-phosphate + H2O <=> 3-Deoxy-D-manno-octulosonate + Orthophosphate (R03350, EC 3.1.3.45). Catalysed by 3-deoxy-D-manno-octulosonate 8-phosphate phosphatase (KDO 8-P phosphatase): yrbI (BHWA1_00882).
4) 3-Deoxy-D-manno-octulosonate => CMP-3-deoxy-D-manno-octulosonate. CTP + 3-Deoxy-D-manno-octulosonate <=> Diphosphate + CMP-3-deoxy-D-manno-octulosonate (R03351, EC 2.7.7.38). Catalysed by 3-deoxy-manno-octulosonate cytidylyltransferase (CMP-KDO synthetase): kdsB (BHWA1_01886).

## dTDP-L-Rha biosynthesis, Glc-1P => dTDP-L-Rha (module M00793, complete in this genome)
1) D-Glucose 1-phosphate => dTDP-glucose. dTTP + D-Glucose 1-phosphate <=> Diphosphate + dTDP-glucose (R02328, EC 2.7.7.24). Catalysed by glucose-1-phosphate thymidylyltransferase: BHWA1_02235, rfbA (BHWA1_02692).
2) dTDP-glucose => dTDP-4-oxo-6-deoxy-D-glucose. dTDP-glucose <=> dTDP-4-oxo-6-deoxy-D-glucose + H2O (R06513, EC 4.2.1.46). Catalysed by dTDP-glucose 4,6-dehydratase: rfbB (BHWA1_02691).
3) dTDP-4-oxo-6-deoxy-D-glucose <=> dTDP-4-dehydro-beta-L-rhamnose (R06514, EC 5.1.3.13). Catalysed by dTDP-4-dehydrorhamnose 3,5-epimerase: rfbC (BHWA1_02681), rfbC (BHWA1_02694).
4) dTDP-4-dehydro-beta-L-rhamnose => dTDP-L-rhamnose. dTDP-L-rhamnose + NADP+ <=> dTDP-4-dehydro-beta-L-rhamnose + NADPH + H+ (R02777, EC 1.1.1.133). Catalysed by dTDP-4-dehydrorhamnose reductase: rfbD (BHWA1_02693).

## UDP-Gal biosynthesis, Gal => UDP-Gal (module M00554, complete in this genome)
1) alpha-D-Galactose => alpha-D-Galactose 1-phosphate. ATP + alpha-D-Galactose <=> ADP + alpha-D-Galactose 1-phosphate (R01092, EC 2.7.1.6). Catalysed by galactokinase: BHWA1_00416, galK (BHWA1_02655).
2) alpha-D-Galactose 1-phosphate => UDP-alpha-D-galactose. UDP-glucose + alpha-D-Galactose 1-phosphate <=> D-Glucose 1-phosphate + UDP-alpha-D-galactose (R00955, EC 2.7.7.12). Catalysed by UDPglucose--hexose-1-phosphate uridylyltransferase: galT (BHWA1_00687), BHWA1_00821.

## UDP-GlcA/GalA biosynthesis, UDP-Glc => UDP-GlcA => UDP-GalA (module M00999, complete in this genome)
1) UDP-glucose => UDP-glucuronate. UDP-glucose + H2O + 2 NAD+ <=> UDP-glucuronate + 2 NADH + 2 H+ (R00286, EC 1.1.1.22). Catalysed by UDPglucose 6-dehydrogenase: ugd (BHWA1_02543).
2) UDP-glucuronate <=> UDP-D-galacturonate (R01385, EC 5.1.3.6). Catalysed by UDP-glucuronate 4-epimerase: BHWA1_02667.

## UDP-MurNAc biosynthesis, Fru-6P => UDP-MurNAc (module M00995, partly present)
1) D-Fructose 6-phosphate => D-Glucosamine 6-phosphate. L-Glutamine + D-Fructose 6-phosphate <=> L-Glutamate + D-Glucosamine 6-phosphate (R00768, EC 2.6.1.16). Catalysed by glutamine---fructose-6-phosphate transaminase (isomerizing): glmS (BHWA1_01145).
2) D-Glucosamine 6-phosphate => alpha-D-Glucosamine 1-phosphate. Reaction R02060.
3) alpha-D-Glucosamine 1-phosphate => N-Acetyl-alpha-D-glucosamine 1-phosphate. Acetyl-CoA + alpha-D-Glucosamine 1-phosphate <=> CoA + N-Acetyl-alpha-D-glucosamine 1-phosphate (R05332, EC 2.3.1.157). Catalysed by bifunctional UDP-N-acetylglucosamine pyrophosphorylase / glucosamine-1-phosphate N-acetyltransferase: glmU (BHWA1_00469).
4) N-Acetyl-alpha-D-glucosamine 1-phosphate => UDP-N-acetyl-alpha-D-glucosamine. UTP + N-Acetyl-alpha-D-glucosamine 1-phosphate <=> Diphosphate + UDP-N-acetyl-alpha-D-glucosamine (R00416, EC 2.7.7.23). Catalysed by bifunctional UDP-N-acetylglucosamine pyrophosphorylase / glucosamine-1-phosphate N-acetyltransferase: glmU.
5) UDP-N-acetyl-alpha-D-glucosamine => UDP-N-acetyl-3-(1-carboxyvinyl)-D-glucosamine. Phosphoenolpyruvate + UDP-N-acetyl-alpha-D-glucosamine <=> UDP-N-acetyl-3-(1-carboxyvinyl)-D-glucosamine + Orthophosphate (R00660, EC 2.5.1.7). Catalysed by UDP-N-acetylglucosamine 1-carboxyvinyltransferase: murA (BHWA1_01732).
6) UDP-N-acetyl-3-(1-carboxyvinyl)-D-glucosamine => UDP-N-acetylmuramate. UDP-N-acetylmuramate + NAD+ <=> UDP-N-acetyl-3-(1-carboxyvinyl)-D-glucosamine + NADH + H+ (R03191, EC 1.3.1.98). Catalysed by UDP-N-acetylmuramate dehydrogenase: murB (BHWA1_00311), murB (BHWA1_00923). Alternatively: UDP-N-acetylmuramate + NADP+ <=> UDP-N-acetyl-3-(1-carboxyvinyl)-D-glucosamine + NADPH + H+ (R03192, EC 1.3.1.98). Catalysed by UDP-N-acetylmuramate dehydrogenase: murB.

## UDP-Glc biosynthesis, Glc => UDP-Glc (module M00549, partly present)
1) alpha-D-Glucose => alpha-D-Glucose 6-phosphate. ATP + alpha-D-Glucose <=> ADP + alpha-D-Glucose 6-phosphate (R01786, EC 2.7.1.2). Catalysed by glucokinase: glcK (BHWA1_00514).
2) alpha-D-Glucose 6-phosphate => D-Glucose 1-phosphate. D-Glucose 1-phosphate <=> alpha-D-Glucose 6-phosphate (R00959, EC 5.4.2.2). Catalysed by phosphoglucomutase: manB.
3) D-Glucose 1-phosphate => UDP-glucose. Reaction R00289.

## GDP-DDmanHep biosynthesis, sedoheptulose-7P => GDP-DDmanHep (module M01028, partly present)
1) Sedoheptulose 7-phosphate <=> D-glycero-alpha-D-manno-Heptose 7-phosphate (R09769, EC 5.3.1.28). Catalysed by D-sedoheptulose 7-phosphate isomerase: gmhA.
2) D-glycero-alpha-D-manno-Heptose 7-phosphate => D-glycero-alpha-D-manno-Heptose 1,7-bisphosphate. Reaction R09770.
3) D-glycero-alpha-D-manno-Heptose 1,7-bisphosphate => D-glycero-alpha-D-manno-Heptose 1-phosphate. D-glycero-alpha-D-manno-Heptose 1,7-bisphosphate + H2O <=> D-glycero-alpha-D-manno-Heptose 1-phosphate + Orthophosphate (R09771, EC 3.1.3.83). Catalysed by D-glycero-D-manno-heptose 1,7-bisphosphate phosphatase: BHWA1_02541.
4) D-glycero-alpha-D-manno-Heptose 1-phosphate => GDP-D-glycero-alpha-D-manno-heptose. Reaction R09772.

## Further reactions
D-Glucose 1-phosphate => CDP-glucose. CTP + D-Glucose 1-phosphate <=> Diphosphate + CDP-glucose (R00956, EC 2.7.7.33). Catalysed by glucose-1-phosphate cytidylyltransferase: rfbF (BHWA1_02683).
UDP-2-acetamido-2-deoxy-alpha-D-ribo-hex-3-uluronate => UDP-2-acetamido-3-amino-2,3-dideoxy-alpha-D-glucuronate. UDP-2-acetamido-2-deoxy-alpha-D-ribo-hex-3-uluronate + L-Glutamate <=> UDP-2-acetamido-3-amino-2,3-dideoxy-alpha-D-glucuronate + 2-Oxoglutarate (R10141, EC 2.6.1.98). Catalysed by UDP-2-acetamido-2-deoxy-ribo-hexuluronate aminotransferase: BHWA1_01545.
UDP-glucuronate => UDP-D-xylose. UDP-glucuronate <=> UDP-D-xylose + CO2 (R01384, EC 4.1.1.35). Catalysed by UDP-glucuronate decarboxylase: BHWA1_01744.
GDP-4-dehydro-6-deoxy-D-mannose => GDP-L-fucose. GDP-L-fucose + NADP+ <=> GDP-4-dehydro-6-deoxy-D-mannose + NADPH + H+ (R05692, EC 1.1.1.271). Catalysed by GDP-L-fucose synthase: wcaG (BHWA1_00144).
UDP-N-acetyl-D-mannosamine => UDP-N-acetyl-D-mannosaminouronate. UDP-N-acetyl-D-mannosamine + 2 NAD+ + H2O <=> UDP-N-acetyl-D-mannosaminouronate + 2 NADH + 2 H+ (R03317, EC 1.1.1.336). Catalysed by UDP-N-acetyl-D-mannosaminuronic acid dehydrogenase: BHWA1_01693.
UDP-glucose <=> UDP-alpha-D-galactose (R00291, EC 5.1.3.2). Catalysed by UDP-glucose 4-epimerase: galE (BHWA1_01537), BHWA1_01692.
D-Glucose 1-phosphate => ADP-glucose. ATP + D-Glucose 1-phosphate <=> Diphosphate + ADP-glucose (R00948, EC 2.7.7.27). Catalysed by glucose-1-phosphate adenylyltransferase: glgC (BHWA1_00083).
alpha-D-Glucose 6-phosphate <=> D-Fructose 6-phosphate (R13199, EC 5.3.1.9). Catalysed by glucose-6-phosphate isomerase: pgi (BHWA1_01137).
D-Fructose => D-Fructose 6-phosphate. ATP + D-Fructose <=> ADP + D-Fructose 6-phosphate (R00760, EC 2.7.1.4). Catalysed by fructokinase: pfkB (BHWA1_00743).

## Modules complete in this genome
CMP-KDO biosynthesis, ribulose-5P => CMP-KDO (M00063)
ADP-LDmanHep biosynthesis, sedoheptulose-7P => ADP-LDmanHep (M00064)
UDP-Gal biosynthesis, Gal => UDP-Gal (M00554)
dTDP-L-Rha biosynthesis, Glc-1P => dTDP-L-Rha (M00793)
GDP-L-Fuc biosynthesis, GDP-Man => GDP-L-Fuc (M01016)
UDP-GlcA/GalA biosynthesis, UDP-Glc => UDP-GlcA => UDP-GalA (M00999)
GDP-D-Rha4N biosynthesis, Fru-6P => GDP-D-Rha4N (M01006)
GDP-Man biosynthesis, Fru-6P => GDP-Man (M01000)
